AGORA2 Helicobacter pylori GAM231Ai: Galactose metabolism
Organism: Helicobacter pylori GAM231Ai
3 reactions and 7 genes.
Reactions are grouped by the subsystem they have in other AGORA2 strains.

reaction | equation | compartment | EC | gene rule | PMID
2-dehydro-3-deoxy-6-phosphogalactonate aldolase | 2-Dehydro-3-deoxy-D-galactonate 6-phosphate ⇌ Glyceraldehyde 3-phosphate + Pyruvate | cytoplasm | 4.1.2.21 | WP_001942186.1 or HMPREF1405_RS07670 or HMPREF1405_RS0102305 or WP_025454159.1 | -
UTP-Glucose-1-Phosphate Uridylyltransferase | D-Glucose 1-phosphate + proton + UTP ⇌ Diphosphate + UDPglucose | cytoplasm | 2.7.7.9 | WP_001942131.1 or HMPREF1405_RS07365 | -
UDPglucose 4-Epimerase | UDPglucose ⇌ UDP-D-galactose(2-) | cytoplasm | 5.1.3.2 | HMPREF1405_RS02985 | -

Genes: WP_001942186.1, HMPREF1405_RS07670, HMPREF1405_RS0102305, WP_025454159.1, WP_001942131.1, HMPREF1405_RS07365, HMPREF1405_RS02985